iJDZ836 (ModelSEED/ModelSEEDDatabase): GLYCOLYSIS-1,PWY-5484,PWY2T-1450
Organism: Neurospora crassa OR74A
3 reactions and 3 genes.

1. 6PFRUCTPHOS-RXN (_6PFRUCTPHOS-RXN-L2R), EC 2.7.1.11
   ATP + D-fructose-6-phosphate -> ADP + fructose-1,6-bisphosphate + H+  (cytosol)
   Genes: emp-3 and emp-3

2. TRIOSEPISOMERIZATION-RXN (TRIOSEPISOMERIZATION-RXN-R2L), EC 5.3.1.1
   dihydroxyacetone phosphate -> D-glyceraldehyde-3-phosphate  (cytosol)
   Genes: NCU10106 or NCU07550 or NCU07550

3. TRIOSEPISOMERIZATION-RXN (TRIOSEPISOMERIZATION-RXN-L2R), EC 5.3.1.1
   D-glyceraldehyde-3-phosphate -> dihydroxyacetone phosphate  (cytosol)
   Genes: NCU10106 or NCU07550 or NCU07550

Genes: NCU10106, NCU07550, emp-3